Arginine and proline metabolism in Veillonella dispar ATCC 17748
Subsystem of Veillonella dispar ATCC 17748 (cgj-tang/MAMBO_MCMC_run), a genome-scale metabolic model of Veillonella dispar ATCC 17748. It holds 23 reactions and 27 genes.
The model file names no subsystems; reactions are grouped by the subsystem or pathway that their identifiers have in BiGG, VMH, KEGG or MetaCyc, so a group may be only a fragment of its pathway.

1. 1-Pyrroline-4-hydroxy-2-carboxylate aminohydrolase (decyclizing) (1P4H2CBXLAH), EC 3.5.4.22
   1-Pyrroline-4-hydroxy-2-carboxylate + Water + proton ⇌ 2,5-Dioxopentanoate + Ammonium  (cytosol)
   Genes: g.2193.peg.866

2. Aminobutyraldehyde dehydrogenase (ABUTD), EC 1.2.1.19
   4-Aminobutanal + Water + Nicotinamide adenine dinucleotide → 4-Aminobutanoate + 2 proton + Nicotinamide adenine dinucleotide - reduced  (cytosol)
   Genes: g.2193.peg.706

3. acetylornithine transaminase (ACOTA), EC 2.6.1.11
   N(2)-acetyl-L-ornithine + 2-Oxoglutarate ⇌ 2-acetamido-5-oxopentanoate + L-glutamate(1-)  (cytosol)
   Genes: 546273.3.peg.1079

4. N-acetyl-g-glutamyl-phosphate reductase (AGPR), EC 1.2.1.38
   2-acetamido-5-oxopentanoate + Nicotinamide adenine dinucleotide phosphate + hydrogenphosphate ⇌ N-acetyl-L-gamma-glutamyl phosphate(3-) + proton + Nicotinamide adenine dinucleotide phosphate - reduced  (cytosol)
   Genes: 546273.3.peg.1077

5. N-acetylglutamate synthase (ACGS), EC 2.3.1.1
   Acetyl-CoA + L-glutamate(1-) → N-acetyl-L-glutamate(2-) + Coenzyme A + proton  (cytosol)

6. acetylglutamate kinase (ACGK), EC 2.7.2.8
   N-acetyl-L-glutamate(2-) + ATP → N-acetyl-L-gamma-glutamyl phosphate(3-) + ADP  (cytosol)
   Genes: 546273.3.peg.1078

7. glutamate 5-kinase (GLU5K), EC 2.7.2.11
   ATP + L-glutamate(1-) → ADP + L-Glutamate 5-phosphate  (cytosol)
   Genes: 546273.3.peg.289

8. Glutamate-5-semialdehyde dehydrogenase, reversible (G5SDr), EC 1.2.1.41
   L-Glutamate 5-phosphate + proton + Nicotinamide adenine dinucleotide phosphate - reduced ⇌ L-Glutamate 5-semialdehyde + Nicotinamide adenine dinucleotide phosphate + hydrogenphosphate  (cytosol)
   Genes: 546273.3.peg.288

9. L-glutamate 5-semialdehyde dehydratase (spontaneous) (G5SADs), EC 2.4.1.38
   L-Glutamate 5-semialdehyde → 1-Pyrroline-5-carboxylate + Water + proton  (cytosol)
   Genes: Unknown

10. L-ProlineNADP+ 5-oxidoreductase (P5CRyr), EC 1.5.1.2
   Nicotinamide adenine dinucleotide phosphate + L-proline ⇌ 1-Pyrroline-5-carboxylate + 2 proton + Nicotinamide adenine dinucleotide phosphate - reduced  (cytosol)
   Genes: 546273.3.peg.976

11. Adenosylmethionine decarboxylase (ADMDCr), EC 4.1.1.50
   S-Adenosyl-L-methionine + proton ⇌ S-Adenosylmethioninamine + carbon dioxide  (cytosol)
   Genes: g.2193.peg.253

12. spermidine synthase (SPMS), EC 2.5.1.16
   S-Adenosylmethioninamine + Putrescine → 5-Methylthioadenosine + proton + Spermidine  (cytosol)
   Genes: g.2193.peg.976

13. 5'-methylthioadenosine phosphorylase (MTAP), EC 2.4.2.28
   5-Methylthioadenosine + hydrogenphosphate → 5-Methylthio-5-deoxy-D-ribose 1-phosphate + Adenine  (cytosol)
   Genes: g.2193.peg.354

14. 5-methylthioribose-1-phosphate isomerase (MTRI), EC 5.3.1.23
   5-Methylthio-5-deoxy-D-ribose 1-phosphate ⇌ 5-Methylthio-5-deoxy-D-ribulose 1-phosphate  (cytosol)
   Genes: g.2193.peg.813

15. argininosuccinate lyase (ARGSL), EC 4.3.2.1
   N(omega)-(L-Arginino)succinate ⇌ L-argininium(1+) + Fumarate  (cytosol)
   Genes: 546273.3.peg.830

16. arginine decarboxylase (ARGDC), EC 4.1.1.19
   L-argininium(1+) + proton → agmatinium(2+) + carbon dioxide  (cytosol)
   Genes: g.2193.peg.1228

17. carbamoyl-phosphate synthase (glutamine-hydrolysing) (CBPS), EC 6.3.5.5
   2 ATP + L-glutamine + Water + Bicarbonate → 2 ADP + Carbamoyl phosphate + L-glutamate(1-) + 2 proton + hydrogenphosphate  (cytosol)
   Genes: (546273.3.peg.1459 and 546273.3.peg.1460) or 546273.3.peg.1594

18. N-acetylornithine carbamoyltransferase (ACOCT), EC 2.1.3.9
   N(2)-acetyl-L-ornithine + Carbamoyl phosphate → N-Acetyl-L-citrulline + hydrogenphosphate  (cytosol)
   Genes: 546273.3.peg.1076 or 546273.3.peg.1156

19. ornithine carbamoyltransferase (OCBT), EC 2.1.3.3
   Carbamoyl phosphate + Ornithine ⇌ L-citrulline + proton + hydrogenphosphate  (cytosol)
   Genes: g.2193.peg.112 or g.2193.peg.545

20. L-erythro-4-Hydroxyglutamate:2-oxoglutarate aminotransferase (EHGLAT), EC 2.6.1.1
   2-Oxoglutarate + erythro-4-hydroxy-L-glutamate(1-) → 4-hydroxy-2-oxoglutarate(2-) + L-glutamate(1-)  (cytosol)
   Genes: g.2193.peg.732 or g.2193.peg.317

21. Gamma-glutamyl-gamma aminobutyric acid dehydrogenase, NAD (GGGABARr), EC 1.2.1.-
   gamma-glutamyl-gamma-butyraldehyde + Water + Nicotinamide adenine dinucleotide ⇌ gamma-glutamyl-gamma aminobutyric acid + 2 proton + Nicotinamide adenine dinucleotide - reduced  (cytosol)
   Genes: g.2193.peg.706

22. Ornithine Decarboxylase (ORNDC), EC 4.1.1.17
   proton + Ornithine → carbon dioxide + Putrescine  (cytosol)
   Genes: g.2193.peg.1228 or g.2193.peg.486 or g.2193.peg.1468

23. L-ProlineNAD+ 5-oxidoreductase (PRO1x), EC 1.5.1.2
   Nicotinamide adenine dinucleotide + L-proline → 1-Pyrroline-5-carboxylate + 2 proton + Nicotinamide adenine dinucleotide - reduced  (cytosol)
   Genes: g.2193.peg.1068